Terpenoid backbone biosynthesis in Agathobaculum butyriciproducens
Subsystem of 1628085.168 (emmamglass/ProbioticsAndWomensHealth), a genome-scale metabolic model of Agathobaculum butyriciproducens. It holds 13 reactions and 12 genes.
The model file names no subsystems; reactions are grouped by the subsystem or pathway that their identifiers have in BiGG, VMH, KEGG or MetaCyc, so a group may be only a fragment of its pathway.
Gene identifiers with a prefix, such as fpla:A4U99_08845, appear to be sequence matches in KEGG and can belong to other species.

1. 1-Deoxy-D-xylulose-5-phosphate isomeroreductase, EC 1.1.1.267
   2-C-methyl-D-erythritol4-phosphate + NADP <-> 1-deoxy-D-xylulose5-phosphate + NADPH + H+  (cytosol)
   Genes: fpla:A4U99_08845 or psim:KR76_10670

2. Protein-S Isoprenylcysteine O-Methyltransferase, EC 2.1.1.100
   Protein C-terminal S-farnesyl-L-cysteine + S-Adenosyl-L-methionine <-> Protein C-terminal S-farnesyl-L-cysteine methyl ester + S-Adenosyl-homocysteine  (cytosol)
   Genes: xcp:XCR_0125

3. Cdp-Me Kinase, EC 2.7.1.148
   4--cytidine5-diphospho-2-C-methyl-D-erythritol + ATP <-> 2-phospho-4--cytidine5-diphospho-2-C-methyl-D-erythritol + ADP + H+  (cytosol)
   Genes: sri:SELR_18950

4. 2-C-methyl-D-erythritol 2,4-cyclodiphosphate synthase, EC 4.6.1.12
   2-C-methyl-D-erythritol2-4-cyclodiphosphate + CMP -> 2-phospho-4--cytidine5-diphospho-2-C-methyl-D-erythritol  (cytosol)
   Genes: fpla:A4U99_09110

5. (E)-4-hydroxy-3-methylbut-2-en-1-yl-diphosphate:oxidized ferredoxin, EC 1.17.7.1
   2 H+ + 2-C-methyl-D-erythritol2-4-cyclodiphosphate + 2 Reducedferredoxin <-> H2O + 1-Hydroxy-2-methyl-2-butenyl 4-diphosphate + 2 Oxidizedferredoxin  (cytosol)
   Genes: fpla:A4U99_08855

6. (E)-4-hydroxy-3-methylbut-2-en-1-yl diphosphate reductase, EC 1.17.1.2
   1-Hydroxy-2-methyl-2-butenyl 4-diphosphate + NADH + H+ -> DMAPP + H2O + NAD  (cytosol)
   Genes: tfr:BR63_04245 or thep:DYI95_005535

7. Isopentenylpyrophosphate Isomerase, EC 5.3.3.2
   Isopentenyldiphosphate <-> DMAPP  (cytosol)
   Genes: sti:Sthe_2006

8. (E)-4-hydroxy-3-methylbut-2-en-1-yl diphosphate reductase, EC 1.17.1.2
   NADPH + H+ + 1-Hydroxy-2-methyl-2-butenyl 4-diphosphate -> H2O + NADP + Isopentenyldiphosphate  (cytosol)
   Genes: tfr:BR63_04245 or thep:DYI95_005535

9. Heppp Synthase, EC 2.5.1.30
   4 Isopentenyldiphosphate + Farnesyldiphosphate -> all-trans-Heptaprenyl diphosphate + 4 PPi + 4 H+  (cytosol)
   Genes: sth:STH903 or ova:OBV_06800

10. Di-Trans,Poly-Cis-Decaprenyl-Diphosphate:Isopentenyl-Diphosphate, EC 2.5.1.31
   trans,trans,cis-Geranylgeranyl diphosphate + 7 Isopentenyldiphosphate -> 7 PPi + 7 H+ + Bactoprenyl diphosphate  (cytosol)
   Genes: ccel:CCDG5_1648

11. Isopentenyl Phosphate Kinase, EC 2.7.4.-, 2.7.4.26
   Isopentenyl phosphate + ATP + H+ <-> ADP + Isopentenyldiphosphate  (cytosol)

12. Geranyl-diphosphate:isopentenyl-diphosphate geranyltrans-transferase, EC 2.5.1.10
   Isopentenyldiphosphate + Geranyldiphosphate -> PPi + H+ + Farnesyldiphosphate  (cytosol)

13. (R)-Mevalonate:NADP+ oxidoreductase (CoA acylating), EC 1.1.1.34
   Mevalonic acid + 2 NADP + CoA <-> 2 NADPH + 2 H+ + HMG-CoA  (cytosol)

Genes: fpla:A4U99_08845, psim:KR76_10670, sth:STH903, ova:OBV_06800, xcp:XCR_0125, sri:SELR_18950, tfr:BR63_04245, thep:DYI95_005535, fpla:A4U99_09110, ccel:CCDG5_1648, sti:Sthe_2006, fpla:A4U99_08855